Lysine biosynthesis in Bacteroides thetaiotaomicron
Subsystem of 818.23 (emmamglass/PATHGENN), a genome-scale metabolic model of Bacteroides thetaiotaomicron. It holds 15 reactions and 21 genes.
The model file names no subsystems; reactions are grouped by the subsystem or pathway that their identifiers have in BiGG, VMH, KEGG or MetaCyc, so a group may be only a fragment of its pathway.
The model names genes by KEGG entries, such as sik:K710_1617. These are probably homologs, not this organism's own genes.

- N-Succinyl-L-2,6-diaminopimelate + H2O <-> Succinate + LL-2,6-Diaminopimelate in the cytosol. N-Succinyl-LL-2,6-diaminoheptanedioate amidohydrolase (EC 3.5.1.18), encoded by sik:K710_1617.
- 2-Oxoglutarate + LL-2,6-Diaminopimelate -> H2O + L-Glutamate + H+ + tetrahydrodipicolinate in the cytosol. Ll-Dap Aminotransferase (EC 2.6.1.83), encoded by bth:BT_3935 or bth:BT_0547.
- 2-Oxoglutarate + N-Succinyl-L-2,6-diaminopimelate <-> N-Succinyl-L-2-amino-6-oxopimelate + L-Glutamate in the cytosol. N-Succinyl-L-2,6-Diaminoheptanedioate:2-Oxoglutarate Amino-Transferase (EC 2.6.1.17), encoded by bth:BT_3758.
- 2-Oxoglutarate + L-2-Aminoadipate <-> 2-Oxoadipate + L-Glutamate in the cytosol. 2-Aminoadipic Aminotransferase (EC 2.6.1.39), encoded by aar:Acear_1500.
- H2O + Succinyl-CoA + tetrahydrodipicolinate <-> N-Succinyl-L-2-amino-6-oxopimelate + CoA in the cytosol. Succinyl-Coa:2,3,4,5-Tetrahydropyridine-2,6-Dicarboxylate N-Succinyltransferase (EC 2.3.1.117), no gene assigned.
- tetrahydrodipicolinate + H2O + Acetyl-CoA <-> L-2-Acetamido-6-oxopimelate + CoA in the cytosol. Acetyl-CoA:L-2,3,4,5-tetrahydrodipicolinate N2-acetyltransferase (EC 2.3.1.89), encoded by ppy:PPE_03303 or bmur:ABE28_007105 or lagl:BEN83_01425 or fsy:FsymDg_1057.
- NAD + tetrahydrodipicolinate <-> Dihydrodipicolinate + NADH + H+ in the cytosol. (S)-2,3,4,5-tetrahydropyridine-2,6-dicarboxylate:NAD(P)+ oxidoreductase (EC 1.3.1.26), encoded by bth:BT_3320.
- NADP + tetrahydrodipicolinate <-> NADPH + H+ + Dihydrodipicolinate in the cytosol. (S)-2,3,4,5-tetrahydropyridine-2,6-dicarboxylate:NAD(P)+ oxidoreductase (EC 1.3.1.26), encoded by bth:BT_3320.
- LL-2,6-Diaminopimelate <-> meso-2,6-Diaminopimelate in the cytosol. DAPE (EC 5.1.1.7), encoded by bth:BT_0548.
- meso-2,6-Diaminopimelate + H+ -> L-Lysine + CO2 in the cytosol. DAP-decarboxylase (EC 4.1.1.20), encoded by caer:CSV91_01285 or bth:BT_1374.
- Saccharopine + H2O + NAD <-> NADH + 2-Oxoglutarate + L-Lysine + H+ in the cytosol. N6-(L-1,3-Dicarboxypropyl)-L-Lysine:Nad+ Oxidoreductase (L-Lysine-Forming) (EC 1.5.1.7), encoded by bth:BT_4612.
- UDP-N-acetylmuramoyl-L-alanyl-D-glutamate + ATP + meso-2,6-Diaminopimelate -> UDP-N-acetylmuramoyl-L-alanyl-D-gamma-glutamyl-meso-2-6-diaminopimelate + ADP + Phosphate + H+ in the cytosol. Udp-N-Acetylmuramoyl-L-Alanyl-D-Glutamate:(L)-Meso-2,6-Diaminoheptanedioate Gamma-Ligase (Adp-Forming) (EC 6.3.2.13), encoded by btho:Btheta7330_04843.
- Ala-Ala + UDP-N-acetylmuramoyl-L-alanyl-D-gamma-glutamyl-meso-2-6-diaminopimelate + ATP <-> UDP-N-acetylmuramoyl-L-alanyl-D-glutamyl-6-carboxy-L-lysyl-D-alanyl- D-alanine + ADP + Phosphate + H+ in the cytosol. UDP-N-acetylmuramoyl-L-alanyl-D-glutamyl-meso-2,6-diaminopimeloyl-D-alanyl-D-alanine synthetase (EC 6.3.2.10, 6.3.2.15), encoded by mmc:Mmcs_4665 or btho:Btheta7330_04643 or net:Neut_0908 or hmo:HM1_1592.
- H2O + NADP + meso-2,6-Diaminopimelate <-> L-2-Amino-6-oxopimelate + NADPH + NH3 + H+ in the cytosol. meso-2,6-diaminoheptanedioate:NADP+ oxidoreductase (deaminating) (EC 1.4.1.16), encoded by bth:BT_1979.
- C-terminal L-glutamo group(2-) + L-2-Aminoadipate + ATP <-> C-terminal-L-glutamyl-gamma-L-alpha-aminoadipate(3-) + ADP + Phosphate + H+ in the cytosol. LysW:L-2-aminoadipate ligase (ADP-forming) (EC 6.3.2.-, 6.3.2.43), encoded by sis:LS215_2145.